Pathway: Biosynthesis of secondary metabolites - Erwinia amylovora ATCC 49946 (part 2 of 3)
KEGG pathway eay01110
Organism: Erwinia amylovora ATCC 49946 (Prokaryotes > Bacteria > Enterobacteria > Erwinia)
Genes are placed on KEGG's reference pathway by orthology. The organism may not use every step.

Kanosamine biosynthesis, glucose-6P => kanosamine (module M00877, complete in this genome):
(3) Kanosamine 6-phosphate <=> Kanosamine. Kanosamine 6-phosphate + H2O <=> Kanosamine + Orthophosphate (R10547, EC 3.1.3.92). Catalysed by kanosamine-6-phosphate phosphatase: ntdB (EAM_2804).

Cysteine biosynthesis, serine => cysteine (module M00021, complete in this genome):
(1) L-Serine <=> O-Acetyl-L-serine. L-Serine + Acetyl-CoA <=> O-Acetyl-L-serine + CoA (R00586, EC 2.3.1.30). Catalysed by serine O-acetyltransferase: cysE (EAM_0097).
(2) O-Acetyl-L-serine + Hydrogen sulfide <=> L-Cysteine. O-Acetyl-L-serine + Hydrogen sulfide <=> L-Cysteine + Acetate (R00897, EC 2.5.1.47). Catalysed by cysteine synthase: cysK (EAM_2390).

C10-C20 isoprenoid biosynthesis, bacteria (module M00364, complete in this genome):
(1) Dimethylallyl diphosphate + Isopentenyl diphosphate <=> Geranyl diphosphate. Dimethylallyl diphosphate + Isopentenyl diphosphate <=> Diphosphate + Geranyl diphosphate (R01658, EC 2.5.1.1). Catalysed by farnesyl diphosphate synthase: ispA (EAM_0974).
(2) Geranyl diphosphate + Isopentenyl diphosphate <=> trans,trans-Farnesyl diphosphate. Geranyl diphosphate + Isopentenyl diphosphate <=> Diphosphate + trans,trans-Farnesyl diphosphate (R02003, EC 2.5.1.10). Catalysed by farnesyl diphosphate synthase: ispA.
(3) trans,trans-Farnesyl diphosphate + Isopentenyl diphosphate <=> Geranylgeranyl diphosphate. Reaction R02061. No gene is listed for this step.

Lysine biosynthesis, DAP aminotransferase pathway, aspartate => lysine (module M00527, partly present):
(1) L-Aspartate <=> 4-Phospho-L-aspartate. Reaction R00480 (lysC, thrA, metL), as in step 1 of module M00018.
(2) 4-Phospho-L-aspartate <=> L-Aspartate 4-semialdehyde. Reaction R02291 (asd), as in step 2 of module M00018.
(3) L-Aspartate 4-semialdehyde <=> (2S,4S)-4-Hydroxy-2,3,4,5-tetrahydrodipicolinate. L-Aspartate 4-semialdehyde + Pyruvate <=> (2S,4S)-4-Hydroxy-2,3,4,5-tetrahydrodipicolinate + H2O (R10147, EC 4.3.3.7). Catalysed by 4-hydroxy-tetrahydrodipicolinate synthase: dapA (EAM_2432).
(4) (2S,4S)-4-Hydroxy-2,3,4,5-tetrahydrodipicolinate <=> 2,3,4,5-Tetrahydrodipicolinate. 2,3,4,5-Tetrahydrodipicolinate + NAD+ + H2O <=> (2S,4S)-4-Hydroxy-2,3,4,5-tetrahydrodipicolinate + NADH + H+ (R04198, EC 1.17.1.8). Catalysed by 4-hydroxy-tetrahydrodipicolinate reductase: dapB (EAM_0659). Alternatively: 2,3,4,5-Tetrahydrodipicolinate + NADP+ + H2O <=> (2S,4S)-4-Hydroxy-2,3,4,5-tetrahydrodipicolinate + NADPH + H+ (R04199, EC 1.17.1.8). Catalysed by 4-hydroxy-tetrahydrodipicolinate reductase: dapB.
(5) 2,3,4,5-Tetrahydrodipicolinate <=> LL-2,6-Diaminoheptanedioate. Reaction R07613. No gene is listed for this step.
(6) LL-2,6-Diaminoheptanedioate <=> meso-2,6-Diaminoheptanedioate (R02735, EC 5.1.1.7). Catalysed by diaminopimelate epimerase: dapF (EAM_0183).
(7) meso-2,6-Diaminoheptanedioate <=> L-Lysine. meso-2,6-Diaminoheptanedioate <=> L-Lysine + CO2 (R00451, EC 4.1.1.20). Catalysed by diaminopimelate decarboxylase: lysA (EAM_2771).

Ornithine-ammonia cycle (module M00978, partly present):
(1) Ammonia <=> L-Glutamine. ATP + L-Glutamate + Ammonia <=> ADP + Orthophosphate + L-Glutamine (R00253, EC 6.3.1.2). Catalysed by glutamine synthetase: glnA (EAM_0032).
(2) L-Glutamine <=> Carbamoyl phosphate. 2 ATP + L-Glutamine + HCO3- + H2O <=> 2 ADP + Orthophosphate + L-Glutamate + Carbamoyl phosphate (R00575, EC 6.3.5.5). Catalysed by carbamoyl-phosphate synthase large subunit: carB (EAM_0661); carbamoyl-phosphate synthase small subunit: carA (EAM_0660).
(3) Carbamoyl phosphate <=> L-Citrulline. Carbamoyl phosphate + L-Ornithine <=> Orthophosphate + L-Citrulline (R01398, EC 2.1.3.3). Catalysed by ornithine carbamoyltransferase: argI (EAM_3053).
(4) L-Citrulline <=> N-(L-Arginino)succinate. ATP + L-Citrulline + L-Aspartate <=> AMP + Diphosphate + N-(L-Arginino)succinate (R01954, EC 6.3.4.5). Catalysed by argininosuccinate synthase: argG (EAM_0139).
(5) N-(L-Arginino)succinate <=> L-Arginine. N-(L-Arginino)succinate <=> Fumarate + L-Arginine (R01086, EC 4.3.2.1). Catalysed by argininosuccinate lyase: argH (EAM_0140).
(6) L-Arginine <=> CO2 + Ammonia. Reaction R13308. No gene is listed for this step.

Glyoxylate cycle (module M00012, partly present):
(1) Acetyl-CoA + Oxaloacetate <=> Citrate. Citrate + CoA <=> Acetyl-CoA + H2O + Oxaloacetate (R00351, EC 2.3.3.1). Catalysed by citrate synthase: gltA (EAM_1167).
(2) Citrate <=> cis-Aconitate. Citrate <=> cis-Aconitate + H2O (R01325, EC 4.2.1.3). Catalysed by aconitate hydratase 2 / 2-methylisocitrate dehydratase: acnB (EAM_0772); aconitate hydratase A / 2-methylisocitrate dehydratase: acnA (EAM_1866).
(3) cis-Aconitate <=> Isocitrate. Isocitrate <=> cis-Aconitate + H2O (R01900, EC 4.2.1.3). Catalysed by aconitate hydratase 2 / 2-methylisocitrate dehydratase: acnB; aconitate hydratase A / 2-methylisocitrate dehydratase: acnA.
(4) Isocitrate <=> Glyoxylate. Reaction R00479. No gene is listed for this step.
(5) Acetyl-CoA + Glyoxylate => (S)-Malate. Reaction R00472 or R00473 then R10612. No gene is listed for this step.
(6) (S)-Malate <=> Oxaloacetate. (S)-Malate + NAD+ <=> Oxaloacetate + NADH + H+ (R00342, EC 1.1.1.37). Catalysed by malate dehydrogenase: mdh (EAM_3121).

Trehalose biosynthesis, D-glucose-1P => trehalose (module M00565, partly present):
(1) D-Glucose 1-phosphate <=> ADP-glucose. ATP + D-Glucose 1-phosphate <=> Diphosphate + ADP-glucose (R00948, EC 2.7.7.27). Catalysed by glucose-1-phosphate adenylyltransferase: glgC (EAM_3270).
(2) ADP-glucose <=> Amylose. ADP-glucose + Amylose <=> ADP + Amylose (R02421, EC 2.4.1.21). Catalysed by starch synthase: glgA (EAM_3269).
(3) Amylose <=> Starch (R02110, EC 2.4.1.18). Catalysed by 1,4-alpha-glucan branching enzyme: glgB (EAM_3272).
(4) Starch <=> Maltodextrin. Reaction R11261. No gene is listed for this step.
(5) Maltodextrin <=> 1-alpha-D-[(1->4)-alpha-D-Glucosyl](n-1)-alpha-D-glucopyranoside. Reaction R01824. No gene is listed for this step.
(6) 1-alpha-D-[(1->4)-alpha-D-Glucosyl](n-1)-alpha-D-glucopyranoside <=> alpha,alpha-Trehalose. Reaction R11256. No gene is listed for this step.

dTDP-L-Rha biosynthesis, Glc-1P => dTDP-L-Rha (module M00793, partly present):
(1) D-Glucose 1-phosphate <=> dTDP-glucose. dTTP + D-Glucose 1-phosphate <=> Diphosphate + dTDP-glucose (R02328, EC 2.7.7.24). Catalysed by glucose-1-phosphate thymidylyltransferase: rffH (EAM_0169), rfbA (EAM_2159).
(2) dTDP-glucose <=> dTDP-4-oxo-6-deoxy-D-glucose. dTDP-glucose <=> dTDP-4-oxo-6-deoxy-D-glucose + H2O (R06513, EC 4.2.1.46). Catalysed by dTDP-glucose 4,6-dehydratase: rffG (EAM_0168), rfbB (EAM_2160).
(3) dTDP-4-oxo-6-deoxy-D-glucose <=> dTDP-4-dehydro-beta-L-rhamnose. Reaction R06514. No gene is listed for this step.
(4) dTDP-4-dehydro-beta-L-rhamnose <=> dTDP-L-rhamnose. Reaction R02777. No gene is listed for this step.

Further reactions:
3-Oxo-OPC8-CoA <=> OPC6-CoA. OPC6-CoA + Acetyl-CoA <=> CoA + 3-Oxo-OPC8-CoA (R07891, EC 2.3.1.16). Catalysed by acetyl-CoA acyltransferase: fadA (EAM_0212), fadI (EAM_2347).
3-Oxo-OPC6-CoA <=> OPC4-CoA. OPC4-CoA + Acetyl-CoA <=> CoA + 3-Oxo-OPC6-CoA (R07895, EC 2.3.1.16). Catalysed by acetyl-CoA acyltransferase: fadA, fadI.
3-Oxo-OPC4-CoA <=> (+)-7-Isojasmonic acid CoA. (+)-7-Isojasmonic acid CoA + Acetyl-CoA <=> CoA + 3-Oxo-OPC4-CoA (R07899, EC 2.3.1.16). Catalysed by acetyl-CoA acyltransferase: fadA, fadI.
Acetyl-CoA <=> Acetoacetyl-CoA. 2 Acetyl-CoA <=> CoA + Acetoacetyl-CoA (R00238, EC 2.3.1.16, 2.3.1.9). Catalysed by acetyl-CoA C-acetyltransferase: EAM_0757; acetyl-CoA acyltransferase: fadA, fadI.
trans-Anhydromevalonate 5-phosphate <=> Isopentenyl phosphate. trans-Anhydromevalonate 5-phosphate <=> Isopentenyl phosphate + CO2 (R12895, EC 4.1.1.126). Catalysed by flavin prenyltransferase: ubiX.
2-Phosphoglycolate <=> Glycolate. 2-Phosphoglycolate + H2O <=> Glycolate + Orthophosphate (R01334, EC 3.1.3.18). Catalysed by phosphoglycolate phosphatase: gph (EAM_3235).
Hydrogen peroxide <=> Oxygen. 2 Hydrogen peroxide <=> Oxygen + 2 H2O (R00009, EC 1.11.1.6). Catalysed by catalase: katA (EAM_1736).
Glycine <=> L-Serine. 5,10-Methylenetetrahydrofolate + Glycine + H2O <=> Tetrahydrofolate + L-Serine (R00945, EC 2.1.2.1). Catalysed by glycine hydroxymethyltransferase: glyA (EAM_2497).
Hydroxypyruvate <=> D-Glycerate. D-Glycerate + NAD+ <=> Hydroxypyruvate + NADH + H+ (R01388, EC 1.1.1.81). Catalysed by glyoxylate/hydroxypyruvate/2-ketogluconate reductase: tkrA (EAM_3441).
Hydroxypyruvate <=> D-Glycerate. D-Glycerate + NADP+ <=> Hydroxypyruvate + NADPH + H+ (R01392, EC 1.1.1.79, 1.1.1.81). Catalysed by glyoxylate/hydroxypyruvate/2-ketogluconate reductase: tkrA.
Glycine <=> Ammonia. Glycine + Tetrahydrofolate + NAD+ <=> 5,10-Methylenetetrahydrofolate + Ammonia + CO2 + NADH + H+ (R01221, EC 1.4.1.27). Catalysed by glycine cleavage system P protein (glycine dehydrogenase): gcvP (EAM_2789); dihydrolipoyl dehydrogenase: lpdA (EAM_0749); glycine cleavage system T protein (aminomethyltransferase): gcvT (EAM_2791); glycine cleavage system H protein: gcvH (EAM_2790).
Demethylmenaquinol <=> Menaquinol. Demethylmenaquinol + S-Adenosyl-L-methionine <=> Menaquinol + S-Adenosyl-L-homocysteine (R09736, EC 2.1.1.163). Catalysed by demethylmenaquinone methyltransferase / 2-methoxy-6-polyprenyl-1,4-benzoquinol methylase: ubiE.
3,4-Dihydroxy-L-phenylalanine <=> 4,5-seco-Dopa. 3,4-Dihydroxy-L-phenylalanine + Oxygen <=> 4,5-seco-Dopa (R08836, EC 1.13.11.-). Catalysed by 4,5-DOPA dioxygenase extradiol: EAM_2991.
Anthraniloyl-CoA <=> 2-Methylquinolin-4-ol. Anthraniloyl-CoA + 2 Malonyl-CoA <=> 2-Methylquinolin-4-ol + 3 CO2 + 3 CoA (R12049, EC 2.3.1.-). Catalysed by acyl carrier protein: acpP (EAM_1459), EAM_1574, EAM_2649.
Indoleglycerol phosphate <=> Indole. Indoleglycerol phosphate <=> Indole + D-Glyceraldehyde 3-phosphate (R02340, EC 4.2.1.20). Catalysed by tryptophan synthase alpha chain: trpA; tryptophan synthase beta chain: trpB.
L-Methionine <=> S-Adenosyl-L-methionine. Orthophosphate + Diphosphate + S-Adenosyl-L-methionine <=> ATP + L-Methionine + H2O (R00177, EC 2.5.1.6). Catalysed by S-adenosylmethionine synthetase: metK (EAM_2826).
Prephenate <=> L-Arogenate. Oxaloacetate + L-Arogenate <=> L-Aspartate + Prephenate (R01731, EC 2.6.1.57). Catalysed by aromatic-amino-acid transaminase: tyrB.
L-Arogenate <=> L-Phenylalanine. L-Arogenate <=> L-Phenylalanine + H2O + CO2 (R00691, EC 4.2.1.51, 4.2.1.91). Catalysed by cyclohexadienyl dehydratase: EAM_2966; chorismate mutase / prephenate dehydratase: pheA.
L-Lysine <=> Cadaverine. L-Lysine <=> Cadaverine + CO2 (R00462, EC 4.1.1.18). Catalysed by lysine decarboxylase: ldcC (EAM_0836); lysine decarboxylase: EAM_0361.
Cadaverine => N-Hydroxycadaverine. Cadaverine + FADH2 + Oxygen <=> N-Hydroxycadaverine + FAD + H2O (R13598, EC 1.14.13.-). Catalysed by putrescine/cadaverine/1,3-diaminopropane N-hydroxylase: EAM_0360.
L-Glutamate + L-Cysteine => gamma-L-Glutamyl-L-cysteine. ATP + L-Glutamate + L-Cysteine <=> ADP + Orthophosphate + gamma-L-Glutamyl-L-cysteine (R00894, EC 6.3.2.2). Catalysed by glutamate---cysteine ligase: gshA (EAM_2634).
trans,trans-Farnesyl diphosphate <=> di-trans,poly-cis-Undecaprenyl diphosphate. trans,trans-Farnesyl diphosphate + 8 Isopentenyl diphosphate <=> di-trans,poly-cis-Undecaprenyl diphosphate + 8 Diphosphate (R06447, EC 2.5.1.31). Catalysed by undecaprenyl diphosphate synthase: uppS (EAM_0824).
trans,trans-Farnesyl diphosphate <=> all-trans-Octaprenyl diphosphate. trans,trans-Farnesyl diphosphate + 5 Isopentenyl diphosphate <=> all-trans-Octaprenyl diphosphate + 5 Diphosphate (R09248, EC 2.5.1.90). Catalysed by octaprenyl-diphosphate synthase: ispB (EAM_3089).
Acyl-carrier protein + Malonyl-CoA <=> Malonyl-[acyl-carrier protein]. Malonyl-CoA + Acyl-carrier protein <=> CoA + Malonyl-[acyl-carrier protein] (R01626, EC 2.3.1.39). Catalysed by [acyl-carrier-protein] S-malonyltransferase: fabD (EAM_1457).
Acetyl-CoA <=> Malonyl-CoA. ATP + Acetyl-CoA + HCO3- <=> ADP + Orthophosphate + Malonyl-CoA (R00742, EC 6.4.1.2). Catalysed by acetyl-CoA carboxylase, biotin carboxylase subunit: accC (EAM_3142); acetyl-CoA carboxylase carboxyl transferase subunit alpha: accA (EAM_0835); acetyl-CoA carboxylase carboxyl transferase subunit beta: accD (EAM_2323); acetyl-CoA carboxylase biotin carboxyl carrier protein: accB (EAM_3141).
Acetate <=> Acetyl-CoA. ATP + Acetate + CoA <=> AMP + Diphosphate + Acetyl-CoA (R00235, EC 6.2.1.1). Catalysed by acetyl-CoA synthetase: acs (EAM_0327).
Propanoyl-CoA + Acetyl-CoA <=> 2-Methylacetoacetyl-CoA. Propanoyl-CoA + Acetyl-CoA <=> CoA + 2-Methylacetoacetyl-CoA (R00927, EC 2.3.1.16). Catalysed by acetyl-CoA acyltransferase: fadA, fadI.
cis-beta-D-Glucosyl-2-hydroxycinnamate <=> cis-2-Hydroxycinnamate. cis-beta-D-Glucosyl-2-hydroxycinnamate + H2O <=> cis-2-Hydroxycinnamate + D-Glucose (R04998, EC 3.2.1.21). Catalysed by beta-glucosidase: bglX (EAM_1236).
Acetaldehyde <=> Acetate. Acetaldehyde + NADP+ + H2O <=> Acetate + NADPH + H+ (R00711, EC 1.2.1.-). Catalysed by aldehyde dehydrogenase: EAM_2048.
Malonyl-CoA <=> Dodecanoyl-[acyl-carrier protein]. Malonyl-CoA + Acetyl-CoA <=> Dodecanoyl-[acyl-carrier protein] (R11671). Catalysed by 3-oxoacyl-[acyl-carrier protein] reductase: fabG (EAM_1458); [acyl-carrier-protein] S-malonyltransferase: fabD.
L-Aspartate <=> Oxaloacetate. L-Aspartate + 2-Oxoglutarate <=> Oxaloacetate + L-Glutamate (R00355, EC 2.6.1.1). Catalysed by aspartate aminotransferase: aspC.
Oxaloacetate <=> Phosphoenolpyruvate. ATP + Oxaloacetate <=> ADP + Phosphoenolpyruvate + CO2 (R00341, EC 4.1.1.49). Catalysed by phosphoenolpyruvate carboxykinase (ATP): pckA (EAM_3251).
Pyruvate <=> Phosphoenolpyruvate. ATP + Pyruvate + H2O <=> AMP + Phosphoenolpyruvate + Orthophosphate (R00199, EC 2.7.9.2). Catalysed by pyruvate, water dikinase: ppsA (EAM_1646).
Pyruvate <=> Phosphoenolpyruvate. ATP + Pyruvate <=> ADP + Phosphoenolpyruvate (R00200, EC 2.7.1.40). Catalysed by pyruvate kinase: pykF (EAM_1657), pykA (EAM_1996).
Pyruvate <=> Acetyl-CoA. Pyruvate + CoA + NAD+ <=> Acetyl-CoA + CO2 + NADH + H+ (R00209, EC 1.2.1.104). Catalysed by pyruvate dehydrogenase E1 component: aceE (EAM_0747); dihydrolipoyl dehydrogenase: lpdA; pyruvate dehydrogenase E2 component (dihydrolipoyllysine-residue acetyltransferase): aceF (EAM_0748).
4-Coumarate <=> 4-Hydroxystyrene. 4-Coumarate <=> 4-Hydroxystyrene + CO2 (R02952, EC 4.1.1.102). Catalysed by flavin prenyltransferase: ubiX.
Sinapyl alcohol <=> Syringyl lignin (R03919, EC 1.11.1.21). Catalysed by catalase-peroxidase: katG (EAM_2086).
L-Tyrosine <=> 3-(4-Hydroxyphenyl)pyruvate. L-Tyrosine + 2-Oxoglutarate <=> 3-(4-Hydroxyphenyl)pyruvate + L-Glutamate (R00734, EC 2.6.1.1, 2.6.1.57, 2.6.1.9). Catalysed by aspartate aminotransferase: aspC; histidinol-phosphate aminotransferase: hisC; aromatic-amino-acid transaminase: tyrB.
Coniferyl alcohol <=> Guaiacyl lignin (R02596, EC 1.11.1.21). Catalysed by catalase-peroxidase: katG.
4-Coumaryl alcohol <=> p-Hydroxyphenyl lignin (R04007, EC 1.11.1.21). Catalysed by catalase-peroxidase: katG.
Dimethylallyl diphosphate <=> tRNA containing 6-isopentenyladenosine. Dimethylallyl diphosphate + tRNA adenine <=> Diphosphate + tRNA containing 6-isopentenyladenosine (R01122, EC 2.5.1.75). Catalysed by tRNA dimethylallyltransferase: miaA (EAM_0435).
Dimethylallyl diphosphate <=> 1-Hydroxy-2-methyl-2-butenyl 4-diphosphate. Dimethylallyl diphosphate + 2 Oxidized ferredoxin + H2O <=> 1-Hydroxy-2-methyl-2-butenyl 4-diphosphate + 2 Reduced ferredoxin + 2 H+ (R08210, EC 1.17.7.4). Catalysed by 4-hydroxy-3-methylbut-2-en-1-yl diphosphate reductase: ispH.
2,3-Dihydroxybenzoate <=> Enterochelin. 6 ATP + 3 2,3-Dihydroxybenzoate + 3 L-Serine <=> Enterochelin + 6 AMP + 6 Diphosphate (R07644, EC 6.3.2.14). Catalysed by enterobactin synthetase component D / holo-[acyl-carrier protein] synthase: EAM_2254.
(S)-2-Acetolactate <=> (R)-Acetoin. (S)-2-Acetolactate <=> (R)-Acetoin + CO2 (R02948, EC 4.1.1.5). Catalysed by acetolactate decarboxylase: budA (EAM_0012).
L-Valine <=> 3-Methyl-2-oxobutanoic acid. L-Valine + Pyruvate <=> 3-Methyl-2-oxobutanoic acid + L-Alanine (R01215, EC 2.6.1.66). Catalysed by valine--pyruvate aminotransferase: avtA (EAM_3445); alanine-synthesizing transaminase: EAM_2294.
2-Oxoglutarate <=> Succinyl-CoA. 2-Oxoglutarate + CoA + NAD+ <=> Succinyl-CoA + CO2 + NADH + H+ (R08549, EC 1.2.1.105). Catalysed by 2-oxoglutarate dehydrogenase E1 component: sucA (EAM_1172); dihydrolipoyl dehydrogenase: lpdA; 2-oxoglutarate dehydrogenase E2 component (dihydrolipoamide succinyltransferase): sucB (EAM_1173).
L-Glutamate <=> 2-Oxoglutarate. 2 L-Glutamate + NADP+ <=> L-Glutamine + 2-Oxoglutarate + NADPH + H+ (R00114, EC 1.4.1.13). Catalysed by glutamate synthase (NADPH) large chain: gltA (EAM_3111).
L-Glutamate <=> L-Glutamyl 5-phosphate. ATP + L-Glutamate <=> ADP + L-Glutamyl 5-phosphate (R00239, EC 2.7.2.11). Catalysed by glutamate 5-kinase: proB (EAM_0902).
L-Glutamate <=> N-Acetyl-L-glutamate. Acetyl-CoA + L-Glutamate <=> CoA + N-Acetyl-L-glutamate (R00259, EC 2.3.1.1). Catalysed by amino-acid N-acetyltransferase: argA (EAM_2726).
N-Acetyl-L-glutamate <=> N-Acetyl-L-glutamate 5-phosphate. ATP + N-Acetyl-L-glutamate <=> ADP + N-Acetyl-L-glutamate 5-phosphate (R02649, EC 2.7.2.8). Catalysed by acetylglutamate kinase: argB (EAM_0138).
L-Glutamate + L-Aspartate 4-semialdehyde <=> 2-Oxoglutarate + L-2,4-Diaminobutanoate (R06977, EC 2.6.1.76). Catalysed by diaminobutyrate-2-oxoglutarate transaminase: dat (EAM_2960).
Links L-2,4-Diaminobutanoate and 1,3-Diaminopropane. L-2,4-Diaminobutanoate <=> 1,3-Diaminopropane + CO2 (R07650, EC 4.1.1.86). Catalysed by L-2,4-diaminobutyrate decarboxylase: EAM_0361, ddc (EAM_2959).
Uroporphyrinogen I <=> Coproporphyrinogen I. Uroporphyrinogen I <=> Coproporphyrinogen I + 4 CO2 (R04972, EC 4.1.1.37). Catalysed by uroporphyrinogen decarboxylase: hemE.
Heme <=> Heme O. Heme + H2O + trans,trans-Farnesyl diphosphate <=> Heme O + Diphosphate (R07411, EC 2.5.1.141). Catalysed by heme o synthase: cyoE (EAM_0981).
3-Phospho-D-glycerate <=> 3-Phospho-D-glyceroyl phosphate. ATP + 3-Phospho-D-glycerate <=> ADP + 3-Phospho-D-glyceroyl phosphate (R01512, EC 2.7.2.3). Catalysed by phosphoglycerate kinase: pgk (EAM_2812).
3-Phospho-D-glycerate <=> 3-Phosphonooxypyruvate. 3-Phospho-D-glycerate + NAD+ <=> 3-Phosphonooxypyruvate + NADH + H+ (R01513, EC 1.1.1.95). Catalysed by D-3-phosphoglycerate dehydrogenase / 2-oxoglutarate reductase: serA (EAM_2798).
L-Serine <=> Pyruvate. L-Serine <=> Pyruvate + Ammonia (R00220, EC 4.3.1.17, 4.3.1.19). Catalysed by L-serine dehydratase: sdaA (EAM_1964); threonine dehydratase: ilvA (EAM_0155).
L-Serine <=> O-Phospho-L-serine. O-Phospho-L-serine + H2O <=> L-Serine + Orthophosphate (R00582, EC 3.1.3.3). Catalysed by phosphoserine phosphatase: serB (EAM_0621).
O-Phospho-L-serine <=> 3-Phosphonooxypyruvate. O-Phospho-L-serine + 2-Oxoglutarate <=> 3-Phosphonooxypyruvate + L-Glutamate (R04173, EC 2.6.1.52). Catalysed by phosphoserine aminotransferase: serC (EAM_1337).
L-Cystathionine <=> L-Homocysteine. L-Cystathionine + H2O <=> L-Homocysteine + Ammonia + Pyruvate (R01286, EC 4.4.1.13). Catalysed by cysteine-S-conjugate beta-lyase: metC (EAM_2957); cysteine-S-conjugate beta-lyase: EAM_2016.
2-(2'-Methylthio)ethylmalic acid <=> 3-(2'-Methylthio)ethylmalic acid (R08620, EC 4.2.1.170). Catalysed by 3-isopropylmalate/(R)-2-methylmalate dehydratase large subunit: leuC.
2-Oxo-5-methylthiopentanoic acid <=> Homomethionine. 2-Oxo-5-methylthiopentanoic acid + L-Amino acid <=> Homomethionine + 2-Oxo acid (R08622, EC 2.6.1.-). Catalysed by branched-chain amino acid aminotransferase: ilvE, EAM_2126.
L-Homocysteine <=> L-Methionine. 5-Methyltetrahydropteroyltri-L-glutamate + L-Homocysteine <=> Tetrahydropteroyltri-L-glutamate + L-Methionine (R04405, EC 2.1.1.14). Catalysed by 5-methyltetrahydropteroyltriglutamate--homocysteine methyltransferase: metE (EAM_0198).
D-Glycerate <=> 2-Phospho-D-glycerate. D-Glycerate + ATP <=> 2-Phospho-D-glycerate + ADP (R08572, EC 2.7.1.165). Catalysed by glycerate 2-kinase: garK (EAM_2709).
2-Phospho-D-glycerate <=> Phosphoenolpyruvate. 2-Phospho-D-glycerate <=> Phosphoenolpyruvate + H2O (R00658, EC 4.2.1.11). Catalysed by enolase 1/2/3: eno (EAM_2703).
2-Phospho-D-glycerate <=> 3-Phospho-D-glycerate (R01518, EC 5.4.2.11). Catalysed by 2,3-bisphosphoglycerate-dependent phosphoglycerate mutase: gpmA (EAM_1194); 2,3-bisphosphoglycerate-dependent phosphoglycerate mutase: gpmB (EAM_0636).
Ammonia <=> L-Glutamine. L-Glutamine + H2O <=> L-Glutamate + Ammonia (R00256, EC 3.5.1.2, 6.3.5.5). Catalysed by glutaminase: glsA (EAM_1757); carbamoyl-phosphate synthase large subunit: carB; carbamoyl-phosphate synthase small subunit: carA.
L-Proline <=> (S)-1-Pyrroline-5-carboxylate. L-Proline + NAD+ <=> (S)-1-Pyrroline-5-carboxylate + NADH + H+ (R01248, EC 1.5.1.2). Catalysed by pyrroline-5-carboxylate reductase: proC (EAM_0929).
L-Proline <=> (S)-1-Pyrroline-5-carboxylate. L-Proline + NADP+ <=> (S)-1-Pyrroline-5-carboxylate + NADPH + H+ (R01251, EC 1.5.1.2). Catalysed by pyrroline-5-carboxylate reductase: proC.
L-Proline <=> (S)-1-Pyrroline-5-carboxylate. L-Proline + Quinone <=> (S)-1-Pyrroline-5-carboxylate + Hydroquinone (R01253, EC 1.5.5.2). Catalysed by RHH-type transcriptional regulator, proline utilization regulon repressor / proline dehydrogenase / delta 1-pyrroline-5-carboxylate dehydrogenase: putA (EAM_2061).
ATP + Glycerol <=> ADP + sn-Glycerol 3-phosphate (R00847, EC 2.7.1.30). Catalysed by glycerol kinase: glpK (EAM_0118).
Phosphatidate <=> CDP-diacylglycerol. CDP-diacylglycerol + H2O <=> CMP + Phosphatidate (R01797, EC 3.6.1.26). Catalysed by CDP-diacylglycerol pyrophosphatase: cdh (EAM_0105).
CDP-diacylglycerol <=> Phosphatidylserine. CDP-diacylglycerol + L-Serine <=> CMP + Phosphatidylserine (R01800, EC 2.7.8.8). Catalysed by CDP-diacylglycerol---serine O-phosphatidyltransferase: pssA (EAM_2610).
Phosphatidylserine <=> Phosphatidylethanolamine. Phosphatidylserine <=> Phosphatidylethanolamine + CO2 (R02055, EC 4.1.1.65). Catalysed by phosphatidylserine decarboxylase: psd (EAM_0428).
Phosphatidate <=> CDP-diacylglycerol. CTP + Phosphatidate <=> Diphosphate + CDP-diacylglycerol (R01799, EC 2.7.7.41). Catalysed by phosphatidate cytidylyltransferase: cdsA (EAM_0825).
Phosphatidate <=> 1-Acyl-sn-glycerol 3-phosphate. Phosphatidate + CoA <=> 1-Acyl-sn-glycerol 3-phosphate + Acyl-CoA (R02241, EC 2.3.1.51). Catalysed by 1-acyl-sn-glycerol-3-phosphate acyltransferase: plsC (EAM_2964).
1,2-Diacyl-sn-glycerol <=> Phosphatidate. ATP + 1,2-Diacyl-sn-glycerol <=> ADP + Phosphatidate (R02240, EC 2.7.1.107). Catalysed by diacylglycerol kinase (ATP): dgkA (EAM_0263).
Phosphatidylcholine <=> (9Z,12Z,15Z)-Octadecatrienoic acid. Phosphatidylcholine + H2O <=> 1-Acyl-sn-glycero-3-phosphocholine + (9Z,12Z,15Z)-Octadecatrienoic acid (R07859, EC 3.1.1.4). Catalysed by phospholipase A1/A2: pldA (EAM_0190).
Phosphatidylcholine <=> (9Z,12Z,15Z)-Octadecatrienoic acid. Phosphatidylcholine + H2O <=> 2-Acyl-sn-glycero-3-phosphocholine + (9Z,12Z,15Z)-Octadecatrienoic acid (R07860, EC 3.1.1.32). Catalysed by phospholipase A1/A2: pldA.
ADP <=> ATP. ATP + NDP <=> ADP + Nucleoside triphosphate (R00331, EC 2.7.4.6). Catalysed by nucleoside-diphosphate kinase: ndk (EAM_2479).
L-Glutamate 5-semialdehyde <=> L-Glutamyl 5-phosphate. L-Glutamate 5-semialdehyde + Orthophosphate + NADP+ <=> L-Glutamyl 5-phosphate + NADPH + H+ (R03313, EC 1.2.1.41). Catalysed by glutamate-5-semialdehyde dehydrogenase: proA (EAM_0903).
N-Acetyl-L-glutamate 5-semialdehyde <=> N-Acetyl-L-glutamate 5-phosphate. N-Acetyl-L-glutamate 5-semialdehyde + Orthophosphate + NADP+ <=> N-Acetyl-L-glutamate 5-phosphate + NADPH + H+ (R03443, EC 1.2.1.38). Catalysed by N-acetyl-gamma-glutamyl-phosphate reductase: argC (EAM_1534).
L-Ornithine <=> Putrescine. L-Ornithine <=> Putrescine + CO2 (R00670, EC 4.1.1.17). Catalysed by ornithine decarboxylase: speC (EAM_2850).
S-Adenosylmethioninamine + Putrescine <=> Spermidine. S-Adenosylmethioninamine + Putrescine <=> 5'-Methylthioadenosine + Spermidine (R01920, EC 2.5.1.16). Catalysed by spermidine synthase: speE (EAM_0775).
sn-Glycerol 3-phosphate <=> Glycerone phosphate. sn-Glycerol 3-phosphate + NAD+ <=> Glycerone phosphate + NADH + H+ (R00842, EC 1.1.1.94). Catalysed by glycerol-3-phosphate dehydrogenase (NAD(P)+): gpsA (EAM_0096).
sn-Glycerol 3-phosphate <=> Glycerone phosphate. sn-Glycerol 3-phosphate + NADP+ <=> Glycerone phosphate + NADPH + H+ (R00844, EC 1.1.1.94). Catalysed by glycerol-3-phosphate dehydrogenase (NAD(P)+): gpsA.
sn-Glycerol 3-phosphate <=> Glycerone phosphate. sn-Glycerol 3-phosphate + FAD <=> Glycerone phosphate + FADH2 (R00848, EC 1.1.5.3). Catalysed by glycerol-3-phosphate dehydrogenase: glpD (EAM_3265).
